Pathway: Carbon metabolism - Jeotgalicoccus sp. ATCC 8456
KEGG pathway jea01200
Organism: Jeotgalicoccus sp. ATCC 8456 (Prokaryotes > Bacteria > Bacilli > Jeotgalicoccus)
The steps and any description are KEGG's general ones. This genome's genes are matched to them by orthology.
Class: Pathway map

Carbon metabolism is the most basic aspect of life. This map presents an overall view of central carbon metabolism, where the number of carbons is shown for each compound denoted by a circle, excluding a cofactor (CoA, CoM, THF, or THMPT) that is replaced by an asterisk. The map contains carbon utilization pathways of glycolysis (map00010), pentose phosphate pathway (map00030), and citrate cycle (map00020), and six known carbon fixation pathways (map00710 and map00720) as well as some pathways of methane metabolism (map00680). The six carbon fixation pathways are: (1) reductive pentose phosphate cycle (Calvin cycle) in plants and cyanobacteria that perform oxygenic photosynthesis, (2) reductive citrate cycle in photosynthetic green sulfur bacteria and some chemolithoautotrophs, (3) 3-hydroxypropionate bi-cycle in photosynthetic green nonsulfur bacteria, two variants of 4-hydroxybutyrate pathways in Crenarchaeota called (4) hydroxypropionate-hydroxybutyrate cycle and (5) dicarboxylate-hydroxybutyrate cycle, and (6) reductive acetyl-CoA pathway in methanogenic bacteria.

## Glycolysis, core module involving three-carbon compounds (module M00002, complete in this genome)
1) Glycerone phosphate <=> D-Glyceraldehyde 3-phosphate. D-Glyceraldehyde 3-phosphate <=> Glycerone phosphate (R01015, EC 5.3.1.1). Catalysed by triosephosphate isomerase (TIM): JEM45_05100.
2) D-Glyceraldehyde 3-phosphate <=> 3-Phospho-D-glyceroyl phosphate. D-Glyceraldehyde 3-phosphate + Orthophosphate + NAD+ <=> 3-Phospho-D-glyceroyl phosphate + NADH + H+ (R01061, EC 1.2.1.59). Catalysed by glyceraldehyde-3-phosphate dehydrogenase (NAD(P)+) (phosphorylating): gap (JEM45_01110). Alternatively: D-Glyceraldehyde 3-phosphate + Orthophosphate + NADP+ <=> 3-Phospho-D-glyceroyl phosphate + NADPH + H+ (R01063, EC 1.2.1.59). Catalysed by glyceraldehyde-3-phosphate dehydrogenase (NAD(P)+) (phosphorylating): gap.
3) 3-Phospho-D-glyceroyl phosphate <=> 3-Phospho-D-glycerate. ATP + 3-Phospho-D-glycerate <=> ADP + 3-Phospho-D-glyceroyl phosphate (R01512, EC 2.7.2.3). Catalysed by phosphoglycerate kinase: JEM45_05105.
4) 3-Phospho-D-glycerate <=> 2-Phospho-D-glycerate. 2-Phospho-D-glycerate <=> 3-Phospho-D-glycerate (R01518, EC 5.4.2.12). Catalysed by 2,3-bisphosphoglycerate-independent phosphoglycerate mutase: JEM45_05095.
5) 2-Phospho-D-glycerate <=> Phosphoenolpyruvate. 2-Phospho-D-glycerate <=> Phosphoenolpyruvate + H2O (R00658, EC 4.2.1.11). Catalysed by enolase 1/2/3: eno (JEM45_05090).
6) Phosphoenolpyruvate => Pyruvate. ATP + Pyruvate <=> ADP + Phosphoenolpyruvate (R00200, EC 2.7.1.40). Catalysed by pyruvate kinase: pyk (JEM45_01070), JEM45_07070.

## Citrate cycle (TCA cycle, Krebs cycle) (module M00009, complete in this genome)
1) Acetyl-CoA + Oxaloacetate <=> Citrate. Citrate + CoA <=> Acetyl-CoA + H2O + Oxaloacetate (R00351, EC 2.3.3.5). Catalysed by 2-methylcitrate synthase: citZ (JEM45_01080).
2) Citrate => Isocitrate. Citrate <=> cis-Aconitate + H2O (R01325, EC 4.2.1.3). Catalysed by aconitate hydratase A / 2-methylisocitrate dehydratase: acnA (JEM45_01450). Then: Isocitrate <=> cis-Aconitate + H2O (R01900, EC 4.2.1.3). Catalysed by aconitate hydratase A / 2-methylisocitrate dehydratase: acnA. Alternatively: Citrate <=> Isocitrate (R01324, EC 4.2.1.3). Catalysed by aconitate hydratase A / 2-methylisocitrate dehydratase: acnA.
3) Isocitrate => 2-Oxoglutarate. Isocitrate + NADP+ <=> Oxalosuccinate + NADPH + H+ (R01899, EC 1.1.1.42). Catalysed by isocitrate dehydrogenase: icd (JEM45_01085). Then: Oxalosuccinate <=> 2-Oxoglutarate + CO2 (R00268, EC 1.1.1.42). Catalysed by isocitrate dehydrogenase: icd. Alternatively: Isocitrate + NADP+ <=> 2-Oxoglutarate + CO2 + NADPH + H+ (R00267, EC 1.1.1.42). Catalysed by isocitrate dehydrogenase: icd.
4) 2-Oxoglutarate + Enzyme N6-(lipoyl)lysine => [Dihydrolipoyllysine-residue succinyltransferase] S-succinyldihydrolipoyllysine. 2-Oxoglutarate + Thiamin diphosphate <=> 3-Carboxy-1-hydroxypropyl-ThPP + CO2 (R00621, EC 1.2.4.2). Catalysed by 2-oxoglutarate dehydrogenase E1 component: JEM45_01715. Then: 3-Carboxy-1-hydroxypropyl-ThPP + Enzyme N6-(lipoyl)lysine <=> [Dihydrolipoyllysine-residue succinyltransferase] S-succinyldihydrolipoyllysine + Thiamin diphosphate (R03316, EC 1.2.4.2). Catalysed by 2-oxoglutarate dehydrogenase E1 component: JEM45_01715. Alternatively: 2-Oxoglutarate + Enzyme N6-(lipoyl)lysine <=> [Dihydrolipoyllysine-residue succinyltransferase] S-succinyldihydrolipoyllysine + CO2 (R01700, EC 1.2.4.2). Catalysed by 2-oxoglutarate dehydrogenase E1 component: JEM45_01715.
5) [Dihydrolipoyllysine-residue succinyltransferase] S-succinyldihydrolipoyllysine => Succinyl-CoA + Enzyme N6-(dihydrolipoyl)lysine. Succinyl-CoA + Enzyme N6-(dihydrolipoyl)lysine <=> CoA + [Dihydrolipoyllysine-residue succinyltransferase] S-succinyldihydrolipoyllysine (R02570, EC 2.3.1.61). Catalysed by 2-oxoglutarate dehydrogenase E2 component (dihydrolipoamide succinyltransferase): odhB (JEM45_01710).
6) Enzyme N6-(dihydrolipoyl)lysine => Enzyme N6-(lipoyl)lysine. Enzyme N6-(dihydrolipoyl)lysine + NAD+ <=> Enzyme N6-(lipoyl)lysine + NADH + H+ (R07618, EC 1.8.1.4). Catalysed by dihydrolipoyl dehydrogenase: lpdA (JEM45_02130), lpdA (JEM45_04225), JEM45_07890.
7) Succinyl-CoA <=> Succinate. ATP + Succinate + CoA <=> ADP + Orthophosphate + Succinyl-CoA (R00405, EC 6.2.1.5). Catalysed by succinyl-CoA synthetase alpha subunit: sucD (JEM45_03660); succinyl-CoA synthetase beta subunit: sucC (JEM45_03665).
8) Succinate <=> Fumarate. Quinone + Succinate <=> Hydroquinone + Fumarate (R02164, EC 1.3.5.1). Catalysed by succinate dehydrogenase flavoprotein subunit: sdhA (JEM45_01220); succinate dehydrogenase iron-sulfur subunit: sdhB (JEM45_01225); succinate dehydrogenase cytochrome b subunit: JEM45_01215.
9) Fumarate <=> (S)-Malate. (S)-Malate <=> Fumarate + H2O (R01082, EC 4.2.1.2). Catalysed by fumarate hydratase, class II: fumC (JEM45_00295).
10) (S)-Malate => Oxaloacetate. (S)-Malate + Quinone <=> Oxaloacetate + Hydroquinone (R00361, EC 1.1.5.4). Catalysed by malate dehydrogenase (quinone): mqo (JEM45_06565), mqo (JEM45_07175).

## Pentose phosphate pathway, non-oxidative phase, fructose-6P => ribose-5P (module M00007, complete in this genome)
1) D-Fructose 6-phosphate + D-Glyceraldehyde 3-phosphate <=> D-Erythrose 4-phosphate + D-Xylulose 5-phosphate (R01067, EC 2.2.1.1). Catalysed by transketolase: tkt (JEM45_02995).
2) D-Erythrose 4-phosphate + D-Fructose 6-phosphate <=> Sedoheptulose 7-phosphate + D-Glyceraldehyde 3-phosphate. Sedoheptulose 7-phosphate + D-Glyceraldehyde 3-phosphate <=> D-Erythrose 4-phosphate + D-Fructose 6-phosphate (R08575, EC 2.2.1.2). Catalysed by transaldolase: fsa (JEM45_09560).
3) Sedoheptulose 7-phosphate + D-Glyceraldehyde 3-phosphate <=> D-Ribose 5-phosphate + D-Xylulose 5-phosphate (R01641, EC 2.2.1.1). Catalysed by transketolase: tkt.
4) D-Xylulose 5-phosphate <=> D-Ribulose 5-phosphate. D-Ribulose 5-phosphate <=> D-Xylulose 5-phosphate (R01529, EC 5.1.3.1). Catalysed by ribulose-phosphate 3-epimerase: rpe (JEM45_03805).
5) D-Ribulose 5-phosphate <=> D-Ribose 5-phosphate. D-Ribose 5-phosphate <=> D-Ribulose 5-phosphate (R01056, EC 5.3.1.6). Catalysed by ribose 5-phosphate isomerase B: rpiB (JEM45_09600).

## Glycine cleavage system (module M00621, complete in this genome)
1) Glycine + Lipoylprotein <=> [Protein]-S8-aminomethyldihydrolipoyllysine + CO2 (R03425, EC 1.4.4.2). Catalysed by glycine cleavage system P protein (glycine dehydrogenase) subunit 1: gcvPA (JEM45_05905); glycine cleavage system P protein (glycine dehydrogenase) subunit 2: gcvPB (JEM45_05900).
2) [Protein]-S8-aminomethyldihydrolipoyllysine + Tetrahydrofolate <=> Dihydrolipoylprotein + 5,10-Methylenetetrahydrofolate + Ammonia (R04125, EC 2.1.2.10). Catalysed by glycine cleavage system T protein (aminomethyltransferase): gcvT (JEM45_02245).
3) Dihydrolipoylprotein => Lipoylprotein. Dihydrolipoylprotein + NAD+ <=> Lipoylprotein + NADH + H+ (R03815, EC 1.8.1.4). Catalysed by dihydrolipoyl dehydrogenase: lpdA, JEM45_07890.
4) From the substrate of step 2: Glycine + Tetrahydrofolate => Ammonia + 5,10-Methylenetetrahydrofolate. Glycine + Tetrahydrofolate + NAD+ <=> 5,10-Methylenetetrahydrofolate + Ammonia + CO2 + NADH + H+ (R01221, EC 1.4.1.27). Catalysed by glycine cleavage system P protein (glycine dehydrogenase) subunit 1: gcvPA; glycine cleavage system P protein (glycine dehydrogenase) subunit 2: gcvPB; dihydrolipoyl dehydrogenase: lpdA, JEM45_07890; glycine cleavage system T protein (aminomethyltransferase): gcvT; glycine cleavage system H protein: gcvH (JEM45_05000).

## Cysteine biosynthesis, serine => cysteine (module M00021, complete in this genome)
1) L-Serine => O-Acetyl-L-serine. L-Serine + Acetyl-CoA <=> O-Acetyl-L-serine + CoA (R00586, EC 2.3.1.30). Catalysed by serine O-acetyltransferase: JEM45_03315, cysE (JEM45_08730).
2) O-Acetyl-L-serine + Hydrogen sulfide => L-Cysteine. O-Acetyl-L-serine + Hydrogen sulfide <=> L-Cysteine + Acetate (R00897, EC 2.5.1.47). Catalysed by cysteine synthase: cysK (JEM45_08635).

## Phosphate acetyltransferase-acetate kinase pathway, acetyl-CoA => acetate (module M00579, complete in this genome)
1) Acetyl-CoA <=> Acetyl phosphate. Acetyl-CoA + Orthophosphate <=> CoA + Acetyl phosphate (R00230, EC 2.3.1.8). Catalysed by phosphate acetyltransferase: pta (JEM45_08970).
2) Acetyl phosphate <=> Acetate. ATP + Acetate <=> ADP + Acetyl phosphate (R00315, EC 2.7.2.1). Catalysed by acetate kinase: JEM45_00990.

## Reductive pentose phosphate cycle (Calvin cycle) (module M00165, partly present)
1) CO2 + D-Ribulose 1,5-bisphosphate => 3-Phospho-D-glycerate. Reaction R00024. No gene is listed for this step.
2) 3-Phospho-D-glycerate <=> 3-Phospho-D-glyceroyl phosphate. Reaction R01512 (JEM45_05105), as in step 3 of module M00002.
3) 3-Phospho-D-glyceroyl phosphate <=> D-Glyceraldehyde 3-phosphate. Reaction R01061 (gap), as in step 2 of module M00002. Alternatively: Reaction R01063 (gap), as in step 2 of module M00002.
4) D-Glyceraldehyde 3-phosphate <=> Glycerone phosphate. Reaction R01015 (JEM45_05100), as in step 1 of module M00002.
5) D-Glyceraldehyde 3-phosphate + Glycerone phosphate <=> D-Fructose 1,6-bisphosphate. D-Fructose 1,6-bisphosphate <=> Glycerone phosphate + D-Glyceraldehyde 3-phosphate (R01068, EC 4.1.2.13). Catalysed by fructose-bisphosphate aldolase, class I: JEM45_10065.
6) D-Fructose 1,6-bisphosphate => D-Fructose 6-phosphate. Reaction R00762. No gene is listed for this step.
7) D-Fructose 6-phosphate + D-Glyceraldehyde 3-phosphate <=> D-Erythrose 4-phosphate + D-Xylulose 5-phosphate. Reaction R01067 (tkt), as in step 1 of module M00007.
8) D-Erythrose 4-phosphate + Glycerone phosphate => Sedoheptulose 1,7-bisphosphate. Sedoheptulose 1,7-bisphosphate <=> Glycerone phosphate + D-Erythrose 4-phosphate (R01829, EC 4.1.2.13). Catalysed by fructose-bisphosphate aldolase, class I: JEM45_10065.
9) From the product of step 7: D-Erythrose 4-phosphate + D-Fructose 6-phosphate <=> Sedoheptulose 7-phosphate + D-Glyceraldehyde 3-phosphate. Reaction R08575 (fsa), as in step 2 of module M00007.
10) From the product of step 8: Sedoheptulose 1,7-bisphosphate => Sedoheptulose 7-phosphate. Reaction R01845. No gene is listed for this step.
11) Sedoheptulose 7-phosphate + D-Glyceraldehyde 3-phosphate <=> D-Ribose 5-phosphate + D-Xylulose 5-phosphate. Reaction R01641 (tkt), as in step 3 of module M00007.
12) D-Ribose 5-phosphate <=> D-Ribulose 5-phosphate. Reaction R01056 (rpiB), as in step 5 of module M00007.
13) From the product of step 11: D-Xylulose 5-phosphate <=> D-Ribulose 5-phosphate. Reaction R01529 (rpe), as in step 4 of module M00007.
14) D-Ribulose 5-phosphate => D-Ribulose 1,5-bisphosphate. Reaction R01523. No gene is listed for this step.

## Further reactions
* Acetyl-CoA => Malonyl-CoA. ATP + Acetyl-CoA + HCO3- <=> ADP + Orthophosphate + Malonyl-CoA (R00742, EC 6.4.1.2). Catalysed by acetyl-CoA carboxylase, biotin carboxylase subunit: accC (JEM45_02205), JEM45_10365; acetyl-CoA carboxylase carboxyl transferase subunit alpha: JEM45_01060; acetyl-CoA carboxylase carboxyl transferase subunit beta: JEM45_01055; acetyl-CoA carboxylase biotin carboxyl carrier protein: accB (JEM45_02210), JEM45_10360.
* D-Fructose 6-phosphate => D-Fructose 1,6-bisphosphate. ATP + D-Fructose 6-phosphate <=> ADP + D-Fructose 1,6-bisphosphate (R00756, EC 2.7.1.11). Catalysed by 6-phosphofructokinase 1: pfkA (JEM45_01065).
* Hydrogen peroxide => Oxygen. 2 Hydrogen peroxide <=> Oxygen + 2 H2O (R00009, EC 1.11.1.6). Catalysed by catalase: JEM45_09825.
* Glycine => L-Serine. 5,10-Methylenetetrahydrofolate + Glycine + H2O <=> Tetrahydrofolate + L-Serine (R00945, EC 2.1.2.1). Catalysed by glycine hydroxymethyltransferase: JEM45_09610.
* (S)-Malate <=> Pyruvate. (S)-Malate + NAD+ <=> Pyruvate + CO2 + NADH + H+ (R00214, EC 1.1.1.38). Catalysed by malate dehydrogenase (oxaloacetate-decarboxylating): JEM45_01045.
* Acetate => Acetyl-CoA. ATP + Acetate + CoA <=> AMP + Diphosphate + Acetyl-CoA (R00235, EC 6.2.1.1). Catalysed by acetyl-CoA synthetase: acsA (JEM45_00810).
* Formate + Tetrahydrofolate => 10-Formyltetrahydrofolate. Tetrahydrofolate + Formate + ATP <=> ADP + Orthophosphate + 10-Formyltetrahydrofolate (R00943, EC 6.3.4.3). Catalysed by formate--tetrahydrofolate ligase: JEM45_00815.
* 10-Formyltetrahydrofolate => 5,10-Methenyltetrahydrofolate. 5,10-Methenyltetrahydrofolate + H2O <=> 10-Formyltetrahydrofolate + H+ (R01655, EC 3.5.4.9). Catalysed by methylenetetrahydrofolate dehydrogenase (NADP+) / methenyltetrahydrofolate cyclohydrolase: folD (JEM45_04320), JEM45_10570.
* 5,10-Methenyltetrahydrofolate => 5,10-Methylenetetrahydrofolate. 5,10-Methylenetetrahydrofolate + NADP+ <=> 5,10-Methenyltetrahydrofolate + NADPH (R01220, EC 1.5.1.5). Catalysed by methylenetetrahydrofolate dehydrogenase (NADP+) / methenyltetrahydrofolate cyclohydrolase: folD, JEM45_10570.
* Oxaloacetate => Phosphoenolpyruvate. ATP + Oxaloacetate <=> ADP + Phosphoenolpyruvate + CO2 (R00341, EC 4.1.1.49). Catalysed by phosphoenolpyruvate carboxykinase (ATP): pckA (JEM45_00575).
* 3-Phospho-D-glycerate => 3-Phosphonooxypyruvate. 3-Phospho-D-glycerate + NAD+ <=> 3-Phosphonooxypyruvate + NADH + H+ (R01513, EC 1.1.1.95). Catalysed by D-3-phosphoglycerate dehydrogenase / 2-oxoglutarate reductase: JEM45_06475.
* D-Ribose 5-phosphate <=> 5-Phospho-alpha-D-ribose 1-diphosphate. ATP + D-Ribose 5-phosphate <=> AMP + 5-Phospho-alpha-D-ribose 1-diphosphate (R01049, EC 2.7.6.1). Catalysed by ribose-phosphate pyrophosphokinase: JEM45_08575.
* (Z)-But-2-ene-1,2,3-tricarboxylate <=> (2S,3R)-3-Hydroxybutane-1,2,3-tricarboxylate. (2S,3R)-3-Hydroxybutane-1,2,3-tricarboxylate <=> (Z)-But-2-ene-1,2,3-tricarboxylate + H2O (R04425, EC 4.2.1.99). Catalysed by aconitate hydratase A / 2-methylisocitrate dehydratase: acnA.
* Pyruvate => Acetyl-CoA. Pyruvate + CoA + NAD+ <=> Acetyl-CoA + CO2 + NADH + H+ (R00209, EC 1.2.1.104). Catalysed by pyruvate dehydrogenase E1 component subunit alpha: pdhA (JEM45_04240); pyruvate dehydrogenase E1 component subunit beta: JEM45_04235; dihydrolipoyl dehydrogenase: lpdA, JEM45_07890; pyruvate dehydrogenase E2 component (dihydrolipoyllysine-residue acetyltransferase): JEM45_04230.
* 2-Oxoglutarate => Succinyl-CoA. 2-Oxoglutarate + CoA + NAD+ <=> Succinyl-CoA + CO2 + NADH + H+ (R08549, EC 1.2.1.105). Catalysed by 2-oxoglutarate dehydrogenase E1 component: JEM45_01715; dihydrolipoyl dehydrogenase: lpdA, JEM45_07890; 2-oxoglutarate dehydrogenase E2 component (dihydrolipoamide succinyltransferase): odhB.
* L-Serine => Ammonia + Pyruvate. L-Serine <=> Pyruvate + Ammonia (R00220, EC 4.3.1.17, 4.3.1.19). Catalysed by L-serine dehydratase: sdaAA (JEM45_03770), sdaAB (JEM45_03775); threonine dehydratase: JEM45_04145, JEM45_10705.
* Ammonia => Carbamoyl phosphate. ATP + Ammonia + HCO3- <=> ADP + Carbamoyl phosphate + H2O (R00150, EC 2.7.2.2). Catalysed by carbamate kinase: arcC (JEM45_03055).

## Modules complete in this genome
* Cysteine biosynthesis, serine => cysteine (M00021)
* Citrate cycle, first carbon oxidation, oxaloacetate => 2-oxoglutarate (M00010)
* Citrate cycle, second carbon oxidation, 2-oxoglutarate => oxaloacetate (M00011)
* Glycolysis, core module involving three-carbon compounds (M00002)
* PRPP biosynthesis, ribose-5P => PRPP (M00005)
* Pentose phosphate pathway, non-oxidative phase, fructose-6P => ribose-5P (M00007)
* Citrate cycle (TCA cycle, Krebs cycle) (M00009)
* Glycine cleavage system (M00621)
* Phosphate acetyltransferase-acetate kinase pathway, acetyl-CoA => acetate (M00579)
* Pyruvate oxidation, pyruvate => acetyl-CoA (M00307)
